Reactions with no subsystem in Meiothermus ruber (strain ATCC 35948 / DSM 1279 / VKM B-1258 / 21) (part 1 of 5)
Subsystem of Path2Models BMID000000142158, a genome-scale metabolic model of Meiothermus ruber (strain ATCC 35948 / DSM 1279 / VKM B-1258 / 21). It holds 629 reactions and 387 genes.

- H(+) + NADPH + a 3-oxo-docosapentaenoyl [acp] ⇌ NADP(+) + 3R-hydroxy-docosapentaenoyl [acp] in the intracellular. MNXR62742_i (EC 1.1.1.100), encoded by MetaCyc_GI6U_676_MONOMER or MetaCyc_GI6U_2606_MONOMER.
- H(+) + a cis,cis-delta7,25-3-oxo-C44:2-[acp] + NADPH ⇌ a cis,cis-delta7,25-3-hydroxyC44:2-[acp] + NADP(+) in the intracellular. MNXR64056_i (EC 1.1.1.100), encoded by MetaCyc_GI6U_676_MONOMER or MetaCyc_GI6U_2606_MONOMER.
- H(+) + a cis-delta5-3-oxo-C24:1-[acp] + NADPH ⇌ a cis-delta5-3-hydroxyC24:1-[acp] + NADP(+) in the intracellular. MNXR64080_i (EC 1.1.1.100), encoded by MetaCyc_GI6U_676_MONOMER or MetaCyc_GI6U_2606_MONOMER.
- H(+) + a 3-oxo-stearoyl-[acp] + NADPH ⇌ a (R)-3-hydroxystearoyl-[acp] + NADP(+) in the intracellular. MNXR23932_i (EC 1.1.1.100), encoded by MetaCyc_GI6U_676_MONOMER or MetaCyc_GI6U_2606_MONOMER.
- a trans-octadec-2-enoyl-[acp] + H2O ⇌ a (R)-3-hydroxystearoyl-[acp] in the intracellular. MNXR23933_i (EC 4.2.1.59), no gene assigned.
- H(+) + a cis,cis-delta15,33-3-oxo-C52:2-[acp] + NADPH ⇌ a cis,cis-delta15,33-3-hydroxy C52:2-[acp] + NADP(+) in the intracellular. MNXR64017_i (EC 1.1.1.100), encoded by MetaCyc_GI6U_676_MONOMER or MetaCyc_GI6U_2606_MONOMER.
- H(+) + a cis,cis-delta5,23-3-oxo-C42:2-[acp] + NADPH ⇌ a cis,cis-delta5,23-3-hydroxyC42:2-[acp] + NADP(+) in the intracellular. MNXR64024_i (EC 1.1.1.100), encoded by MetaCyc_GI6U_676_MONOMER or MetaCyc_GI6U_2606_MONOMER.
- NADPH + a 3-oxo-behenoyl-[acp] ⇌ NADP(+) + a (R)-3-hydroxybehenoyl-[acp] in the intracellular. MNXR24442_i (EC 1.1.1.100), encoded by MetaCyc_GI6U_676_MONOMER or MetaCyc_GI6U_2606_MONOMER.
- H2O + a trans-docos-2-enoyl-[acp] ⇌ a (R)-3-hydroxybehenoyl-[acp] in the intracellular. MNXR24505_i (EC 4.2.1.-), no gene assigned.
- H(+) + NADPH + a 3-oxoacyl-[acp] ⇌ NADP(+) + a (3R)-3-hydroxyacyl-[acyl-carrier protein] in the intracellular. MNXR19616_i (EC 1.1.1.100), encoded by MetaCyc_GI6U_676_MONOMER or MetaCyc_GI6U_2606_MONOMER.
- H2O + a trans-2-enoyl-[acyl-carrier protein] ⇌ a (3R)-3-hydroxyacyl-[acyl-carrier protein] in the intracellular. MNXR19611_i (EC 4.2.1.59), encoded by MetaCyc_GI6U_2812_MONOMER.
- H(+) + a 3-oxo-pimelyl-[acp] methyl ester + NADPH ⇌ a 3R-hydroxypimelyl-[acp] methyl ester + NADP(+) in the intracellular. MNXR21510_i (EC 1.1.1.100), no gene assigned.
- H(+) + a cis,cis-delta7,19-3-oxo-C38:2-[acp] + NADPH ⇌ a cis,cis-delta7,19-3-hydroxyC38:2-[acp] + NADP(+) in the intracellular. MNXR64040_i (EC 1.1.1.100), encoded by MetaCyc_GI6U_676_MONOMER or MetaCyc_GI6U_2606_MONOMER.
- H(+) + a cis,cis-delta21,39-3-oxo-C58:2-[acp] + NADPH ⇌ a cis,cis-delta21,39-3-hydroxyC58:2-[acp] + NADP(+) in the intracellular. MNXR64074_i (EC 1.1.1.100), encoded by MetaCyc_GI6U_676_MONOMER or MetaCyc_GI6U_2606_MONOMER.
- H(+) + a cis,cis-delta11,29-3-oxo-C48:2-[acp] + NADPH ⇌ a cis,cis-delta11,29-3-hydroxy C48:2-[acp] + NADP(+) in the intracellular. MNXR64085_i (EC 1.1.1.100), encoded by MetaCyc_GI6U_676_MONOMER or MetaCyc_GI6U_2606_MONOMER.
- H(+) + a cis,cis-delta19,31-3-oxo-C50:2-[acp] + NADPH ⇌ a cis,cis-delta19,31-3-hydroxyC50:2-[acp] + NADP(+) in the intracellular. MNXR64091_i (EC 1.1.1.100), encoded by MetaCyc_GI6U_676_MONOMER or MetaCyc_GI6U_2606_MONOMER.
- H(+) + a 3-oxo-cis-≈íî7-tetradecenoyl-[acp] + NADPH ⇌ a 3R-hydroxy cis ≈íî7-tetradecenoyl-[acp] + NADP(+) in the intracellular. MNXR20965_i (EC 1.1.1.100), encoded by MetaCyc_GI6U_676_MONOMER or MetaCyc_GI6U_2606_MONOMER.
- a 3R-hydroxy cis ≈íî7-tetradecenoyl-[acp] ⇌ a trans-≈íî3-cis-≈íî7-tetradecenoyl-[acp] + H2O in the intracellular. MNXR20966_i (EC 4.2.1.59), no gene assigned.
- H(+) + a trans-≈íî3-cis-≈íî7-tetradecenoyl-[acp] + NADPH ⇌ a cis-≈íî7-tetradecenoyl-[acp] + NADP(+) in the intracellular. MNXR20967_i (EC 1.3.1.10), no gene assigned.
- a 3-oxo-cis-≈íî9-hexadecenoyl-[acp] + CO(2) + holo-[acyl-carrier protein] ⇌ a cis-≈íî7-tetradecenoyl-[acp] + a malonyl-[acp] in the intracellular. MNXR37316_i (EC 2.3.1.41), no gene assigned.
- CoA + CO(2) + an acetoacetyl-[acp] ⇌ acetyl-CoA(4-) + a malonyl-[acp] in the intracellular. MNXR19386_i (EC 2.3.1.180), encoded by MetaCyc_GI6U_687_MONOMER or MetaCyc_GI6U_1712_MONOMER or MetaCyc_GI6U_678_MONOMER.
- a 3-oxo-glutaryl-[acp] methyl ester + CoA + CO(2) ⇌ a malonyl-[acp] + malonyl-CoA methyl ester in the intracellular. MNXR62388_i (EC 2.3.1.180), encoded by MetaCyc_GI6U_1712_MONOMER or MetaCyc_GI6U_678_MONOMER.
- a 3-oxo-cis-vaccenoyl-[acp] + CO(2) + holo-[acyl-carrier protein] ⇌ a palmitoleoyl-[acp] + a malonyl-[acp] in the intracellular. MNXR36778_i (EC 2.3.1.179), no gene assigned.
- H2O + a palmitoleoyl-[acp] ⇌ H(+) + holo-[acyl-carrier protein] + palmitoleate in the intracellular. MNXR37888_i (EC 3.1.2.14), no gene assigned.
- H(+) + cis-vaccenate + holo-[acyl-carrier protein] ⇌ a cis-vaccenoyl-[acp] + H2O in the intracellular. MNXR37890_i (EC 3.1.2.14), no gene assigned.
- H(+) + a cis-vaccen-2-enoyl-[acp] + NADPH ⇌ a cis-vaccenoyl-[acp] + NADP(+) in the intracellular. MNXR23894_i, no gene assigned.
- H(+) + a 3-oxo-cis-vaccenoyl-[acp] + NADPH ⇌ a (R)-3-hydroxy-cis-vaccenoyl-[acp] + NADP(+) in the intracellular. MNXR23892_i (EC 1.1.1.100), no gene assigned.
- a (R)-3-hydroxy-cis-vaccenoyl-[acp] ⇌ a cis-vaccen-2-enoyl-[acp] + H2O in the intracellular. MNXR23893_i (EC 4.2.1.59), no gene assigned.
- H(+) + a cis,cis-delta13,25-3-oxo-C44:2-[acp] + NADPH ⇌ a cis,cis-delta13,25-3-hydroxyC44:2-[acp] + NADP(+) in the intracellular. MNXR64031_i (EC 1.1.1.100), encoded by MetaCyc_GI6U_676_MONOMER or MetaCyc_GI6U_2606_MONOMER.
- H(+) + a cis-delta19-3-oxo-C38:1-[acp] + NADPH ⇌ a cis-delta19-3-hydroxyC38:1-[acp] + NADP(+) in the intracellular. MNXR64012_i (EC 1.1.1.100), no gene assigned.
- H(+) + a cis-delta21-3-oxo-C40:1-[acp] + NADPH ⇌ a cis-delta21-3-hydroxyC40:1-[acp] + NADP(+) in the intracellular. MNXR64043_i (EC 1.1.1.100), no gene assigned.
- H(+) + NADPH + a 3-oxo-palmitoyl-[acp] ⇌ an (R)-3-hydroxypalmitoyl-[acp] + NADP(+) in the intracellular. MNXR23882_i (EC 1.1.1.100), no gene assigned.
- H2O + a trans hexadecenoyl-[acp] ⇌ an (R)-3-hydroxypalmitoyl-[acp] in the intracellular. MNXR20008_i (EC 4.2.1.59), no gene assigned.
- H(+) + a cis-delta11-3-oxo-C30:1-[acp] + NADPH ⇌ a cis-delta11-3-hydroxyC30:1-[acp] + NADP(+) in the intracellular. MNXR64021_i (EC 1.1.1.100), no gene assigned.
- H(+) + a cis-delta9-3-oxo-C28:1-[acp] + NADPH ⇌ a cis-delta9-3-hydroxyC28:1-[acp] + NADP(+) in the intracellular. MNXR64035_i (EC 1.1.1.100), no gene assigned.
- H(+) + NADPH + 3-[(3aS,4S,7aS)-7a-methyl-1,5-dioxo-octahydro-1H-inden-4-yl]propanoyl-CoA ⇌ 5-hydroxy-3-[(3aS,4S,5R,7aS)-7a-methyl-1,5-dioxo-octahydro-1H-inden-4-yl]propanoyl-CoA + NADP(+) in the intracellular. MNXR22342_i (EC 1.1.1.145), no gene assigned.
- AH2 + (2E)-3-[(3aS,4S,5R,7aS)-5-hydroxy-7a-methyl-1-oxo-octahydro-1H-inden-4-yl]prop-2-enoyl-CoA ⇌ 5-hydroxy-3-[(3aS,4S,5R,7aS)-7a-methyl-1,5-dioxo-octahydro-1H-inden-4-yl]propanoyl-CoA + an oxidized electron acceptor in the intracellular. MNXR62680_i (EC 1.3.99.-), encoded by MetaCyc_GI6U_778_MONOMER.
- H(+) + 2-dehydro-L-idonate + AH2 ⇌ L-sorbosone 2,6-lactone + H2O + an oxidized electron acceptor in the intracellular. MNXR63686_i (EC 1.1.1.-), encoded by MetaCyc_GI6U_1798_MONOMER.
- L-xylo-hexos-2-ulose ⇌ L-sorbosone 2,6-lactone in the intracellular. MNXR63616_i, no gene assigned.
- H(+) + ascorbate + AH2 ⇌ L-sorbosone 1,4-lactone + an oxidized electron acceptor in the intracellular. MNXR63618_i, encoded by MetaCyc_GI6U_1798_MONOMER.
- L-xylo-hexos-2-ulose ⇌ L-sorbosone 1,4-lactone in the intracellular. MNXR63617_i, no gene assigned.
- AH2 + benzoylsuccinyl-CoA ⇌ 2-carboxymethyl-3-hydroxyphenylpropionyl-CoA + an oxidized electron acceptor in the intracellular. MNXR63676_i, encoded by MetaCyc_GI6U_1502_MONOMER.
- 2 H(+) + 2-iminoacetate + 5'-deoxyadenosine + L-methionine zwitterion + 4-methylphenol + an oxidized electron acceptor ⇌ S-adenosyl-L-methionine + AH2 + L-tyrosine zwitterion in the intracellular. MNXR57578_i (EC 4.1.99.19), no gene assigned.
- AH2 + fumarate(2-) ⇌ succinate(2-) + an oxidized electron acceptor in the intracellular. succinate:acceptor oxidoreductase (EC 1.3.99.1), encoded by MetaCyc_GI6U_2576_MONOMER.
- pyruvate + AH2 ⇌ (R)-lactate + an oxidized electron acceptor in the intracellular. (R)-2-hydroxy-acid:acceptor 2-oxidoreductase (EC 1.1.99.6), encoded by MetaCyc_GI6U_404_MONOMER or MetaCyc_GI6U_2506_MONOMER.
- pyruvate + AH2 ⇌ (S)-lactate + an oxidized electron acceptor in the intracellular. MNXR62000_i, encoded by MetaCyc_GI6U_2505_MONOMER.
- H2O + carbon monoxide + an oxidized electron acceptor ⇌ CO(2) + AH2 in the intracellular. MNXR58298_i (EC 1.2.99.2), encoded by MetaCyc_GI6U_1409_MONOMER or MetaCyc_GI6U_1410_MONOMER or MetaCyc_GI6U_1412_MONOMER.
- H(+) + NADH(2-) + an oxidized electron acceptor ⇌ AH2 + NAD(+) in the intracellular. NADH:acceptor oxidoreductase (EC 1.6.99.3, 1.6.99.5), encoded by MetaCyc_GI6U_1914_MONOMER or MetaCyc_GI6U_1916_MONOMER or MetaCyc_GI6U_1913_MONOMER or MetaCyc_GI6U_1915_MONOMER or MetaCyc_GI6U_1917_MONOMER or MetaCyc_GI6U_1919_MONOMER or MetaCyc_GI6U_2441_MONOMER or MetaCyc_GI6U_183_MONOMER.
- 2 H2O + linoleate + an oxidized electron acceptor ⇌ AH2 + oleate + dioxygen in the intracellular. MNXR58323_i (EC 1.14.19.-, 1.14.19.6), encoded by MetaCyc_GI6U_2333_MONOMER.
- AH2 + L-xylo-hexos-2-ulose ⇌ L-sorbopyranose + an oxidized electron acceptor in the intracellular. L-sorbose:acceptor 1-oxidoreductase (EC 1.1.99.32), encoded by MetaCyc_GI6U_322_MONOMER.
- AH2 + L-sorbopyranose ⇌ D-glucitol + an oxidized electron acceptor in the intracellular. D-Sorbitol:(acceptor) 1-oxidoreductase (EC 1.1.99.21), no gene assigned.
- 2 H(+) + ascorbate + an oxidized electron acceptor ⇌ AH2 + Ascorbate radical in the intracellular. MNXR62255_i, no gene assigned.
- H(+) + 2-acetyllactate + an oxidized electron acceptor ⇌ CO(2) + butane-2,3-dione + AH2 in the intracellular. MNXR63289_i, no gene assigned.
- 2 H2O + chlorite + an oxidized electron acceptor ⇌ H(+) + perchlorate + AH2 in the intracellular. MNXR62396_i (EC 1.97.1.-), no gene assigned.
- H(+) + H2O + chlorite + an oxidized electron acceptor ⇌ AH2 + chlorate in the intracellular. Chlorite:acceptor oxidoreductase (EC 1.97.1.1), no gene assigned.
- H2O + 3-demethylubiquinol-8 + an oxidized electron acceptor ⇌ 5-methoxy-2-methyl-3-octaprenylhydroquinone + AH2 + dioxygen in the intracellular. MNXR62055_i (EC 1.14.-.-), no gene assigned.
- H(+) + 5-methoxy-2-methyl-3-octaprenylhydroquinone + S-adenosyl-L-homocysteine ⇌ S-adenosyl-L-methionine + 6-methoxy-2-octaprenylhydroquinone in the intracellular. MNXR36762_i (EC 2.1.1.201), encoded by MetaCyc_GI6U_1693_MONOMER.
- H2O + NADP(+) + 6-methoxy-2-octaprenylhydroquinone ⇌ H(+) + 2-methoxy-6-(all-trans-octaprenyl)phenol + dioxygen + NADPH in the intracellular. MNXR36761_i (EC 1.14.13.-), no gene assigned.
- H(+) + NADH(2-) + FMNH2 + dioxygen ⇌ 5,6-dimethylbenzimidazole + D-erythrose 4-phosphate(2-) + unknown + NAD(+) in the intracellular. MNXR23444_i (EC 1.14.99.40), no gene assigned.
- 2 H(+) + NADH(2-) + urate ⇌ 9H-xanthine + H2O + NAD(+) in the intracellular. MNXR26379_i (EC 1.17.1.4), encoded by MetaCyc_GI6U_1490_MONOMER or MetaCyc_GI6U_1564_MONOMER.
- CoA + 4-methyl-2-oxopentanoate + NAD(+) ⇌ NADH(2-) + CO(2) + isovaleryl-CoA in the intracellular. MNXR61624_i (EC 1.2.1.-), encoded by MetaCyc_GI6U_2367_MONOMER.
- a [apo BCAA dehydrogenase E2 protein] N6-S-[3-methylbutanoyl]dihydrolipoyl-L-lysine + CoA ⇌ an [apo BCAA dehydrogenase E2 protein] N6-dihydrolipoyl-L-lysine + isovaleryl-CoA in the intracellular. MNXR61993_i (EC 2.3.1.168), no gene assigned.
- H(+) + NADH(2-) + an [apo BCAA dehydrogenase E2 protein] N6-lipoyl-L-lysine ⇌ an [apo BCAA dehydrogenase E2 protein] N6-dihydrolipoyl-L-lysine + NAD(+) in the intracellular. MNXR22918_i (EC 1.8.1.4), encoded by MetaCyc_GI6U_1570_MONOMER or MetaCyc_GI6U_2367_MONOMER.
- isobutyryl-CoA + an [apo BCAA dehydrogenase E2 protein] N6-dihydrolipoyl-L-lysine ⇌ an [apo BCAA dehydrogenase E2 protein] N6-S-[2-methylpropanoyl]dihydrolipoyl-L-lysine + CoA in the intracellular. MNXR19382_i (EC 2.3.1.168), no gene assigned.
- H(+) + 3-methyl-2-oxobutanoate + an [apo BCAA dehydrogenase E2 protein] N6-lipoyl-L-lysine ⇌ an [apo BCAA dehydrogenase E2 protein] N6-S-[2-methylpropanoyl]dihydrolipoyl-L-lysine + CO(2) in the intracellular. MNXR61463_i (EC 1.2.4.4), encoded by MetaCyc_GI6U_1553_MONOMER or MetaCyc_GI6U_2364_MONOMER.
- 2 H(+) + L-2-amino-3-oxobutanoate ⇌ ammonioacetone + CO(2) in the intracellular. R03758 (EC 1.1.1.103), no gene assigned.
- 2 H(+) + a [2-oxoglutarate dehydrogenase E2 protein] N6-lipoyl-L-lysine + 2-oxoglutarate ⇌ a [2-oxoglutarate dehydrogenase E2 protein] N6-S-succinyldihydrolipoyl-L-lysine + CO(2) in the intracellular. MNXR19607_i (EC 1.2.4.2), encoded by MetaCyc_GI6U_1572_MONOMER.
- H(+) + a [2-oxoglutarate dehydrogenase E2 protein] N6-dihydrolipoyl-L-lysine + succinyl-CoA ⇌ CoA + a [2-oxoglutarate dehydrogenase E2 protein] N6-S-succinyldihydrolipoyl-L-lysine in the intracellular. MNXR63852_i (EC 2.3.1.61), encoded by MetaCyc_GI6U_1571_MONOMER.
- precorrin-6B + S-adenosyl-L-methionine ⇌ precorrin-7: C44H52N4O14 + S-adenosyl-L-homocysteine + CO(2) + 3 H(+) in the intracellular. RXN-13824, no gene assigned.
- H(+) + S-adenosyl-L-homocysteine + menaquinol-8 ⇌ S-adenosyl-L-methionine + 2-demethylmenaquinol-8 in the intracellular. MNXR710_i (EC 2.1.1.163), encoded by MetaCyc_GI6U_1693_MONOMER or MetaCyc_GI6U_2724_MONOMER.
- S-adenosyl-L-homocysteine + a methylated ribosomal protein L11 ⇌ S-adenosyl-L-methionine + a non-methylated ribosomal protein L11 in the intracellular. MNXR24277_i, encoded by MetaCyc_GI6U_1626_MONOMER.
- S-adenosyl-L-homocysteine + precorrin-2(7-) ⇌ S-adenosyl-L-methionine + precorrin-1(8-) in the intracellular. MNXR6043_i (EC 2.1.1.107), encoded by MetaCyc_GI6U_626_MONOMER or MetaCyc_GI6U_871_MONOMER.
- H(+) + S-adenosyl-L-homocysteine + precorrin-1(8-) ⇌ S-adenosyl-L-methionine + uroporphyrinogen III(8-) in the intracellular. S-adenosyl-L-methionine:uroporphyrinogen-III C-methyltransferase (EC 2.1.1.107), encoded by MetaCyc_GI6U_871_MONOMER.
- H(+) + 2 S-adenosyl-L-homocysteine + precorrin-2(7-) ⇌ 2 S-adenosyl-L-methionine + uroporphyrinogen III(8-) in the intracellular. MNXR5286_i (EC 2.1.1.107), encoded by MetaCyc_GI6U_871_MONOMER.
- precorrin-7: C44H52N4O14 + S-adenosyl-L-methionine ⇌ precorrin-8X(7-) + S-adenosyl-L-homocysteine + 2 H(+) in the intracellular. RXN-13826, no gene assigned.
- H(+) + S-adenosyl-L-homocysteine + acetate + precorrin-6A ⇌ precorrin-5(8-) + S-adenosyl-L-methionine + H2O in the intracellular. MNXR32316_i (EC 2.1.1.152), no gene assigned.
- 2 H(+) + precorrin-4(8-) + S-adenosyl-L-homocysteine ⇌ S-adenosyl-L-methionine + precorrin-3B in the intracellular. MNXR36765_i (EC 2.1.1.131), no gene assigned.
- H2O + NAD(+) + precorrin-3B ⇌ H(+) + NADH(2-) + precorrin-3A(7-) + dioxygen in the intracellular. MNXR37261_i (EC 1.14.13.83), no gene assigned.
- 2 H(+) + NADH(2-) + sirohydrochlorin ⇌ H(+) + precorrin-2(7-) + NAD(+) in the intracellular. MNXR61936_i (EC 1.3.1.76), encoded by MetaCyc_GI6U_872_MONOMER.
- H(+) + precorrin-3A(7-) + S-adenosyl-L-homocysteine ⇌ S-adenosyl-L-methionine + precorrin-2(7-) in the intracellular. MNXR4115_i (EC 2.1.1.130), encoded by MetaCyc_GI6U_871_MONOMER.
- 4 H(+) + cobalt-precorrin-2 ⇌ precorrin-2(7-) + Co(2+) in the intracellular. MNXR63613_i (EC 4.99.1.3), no gene assigned.
- 2 H(+) + S-adenosyl-L-methionine + cobalt-precorrin-7 ⇌ CO(2) + S-adenosyl-L-homocysteine + cobalt-precorrin-8x in the intracellular. MNXR9219_i (EC 2.1.1.196), no gene assigned.
- cobalt-precorrin-8x ⇌ cobyrinate in the intracellular. MNXR37818_i, no gene assigned.
- 2 H2O + 2 ATP + 2 L-glutamine zwitterion + cobyrinate ⇌ 3 H(+) + 2 ADP + 2 L-glutamate + 2 phosphate + cob(II)yrinic acid a,c diamide(4-) in the intracellular. MNXR63614_i (EC 6.3.5.11), encoded by MetaCyc_GI6U_418_MONOMER or MetaCyc_GI6U_3104_MONOMER.
- 3 H(+) + flavin mononucleotide + 2 cob(I)yrinate a,c-diamide ⇌ FMNH2 + 2 cob(II)yrinic acid a,c diamide(4-) in the intracellular. MNXR62101_i (EC 1.16.8.1), encoded by MetaCyc_GI6U_2464_MONOMER.
- 3 H(+) + NH4(+) + 2 reduced ferredoxin + 2-oxoglutarate ⇌ 2 oxidized ferredoxin + H2O + L-glutamate in the intracellular. L-glutamate:ferredoxin oxidoreductase (deaminating) (EC 1.4.7.1), encoded by MetaCyc_GI6U_1845_MONOMER.
- reduced ferredoxin + an oxidized plastocyanin ⇌ oxidized ferredoxin + hnu + a reduced plastocyanin in the intracellular. plastocyanin:ferredoxin oxidoreductase (light-dependent) (EC 1.97.1.12), no gene assigned.
- 2 plastoquinol-9 + dioxygen ⇌ 2 plastoquinone-9 + 2 H2O + 4 hnu in the intracellular. MNXR26753_i (EC 1.10.3.9), encoded by MetaCyc_GI6U_1911_MONOMER or MetaCyc_GI6U_1920_MONOMER.
- 2 H(+) + plastoquinol-9 + 2 an oxidized plastocyanin ⇌ 4 H(+) + plastoquinone-9 + 2 a reduced plastocyanin in the intracellular. Plastoquinol:oxidized-plastocyanin oxidoreductase (EC 1.10.9.1, 1.10.99.1), no gene assigned.
- plastoquinol-9 + 9,9',15-tri-cis-zeta-carotene ⇌ plastoquinone-9 + 15,9'-di-cis-phytofluene in the intracellular. MNXR22015_i (EC 1.3.5.5), encoded by MetaCyc_GI6U_2757_MONOMER.
- plastoquinol-9 + 15,9'-di-cis-phytofluene ⇌ plastoquinone-9 + 15-cis-phytoene in the intracellular. MNXR22014_i (EC 1.3.5.5), encoded by MetaCyc_GI6U_2757_MONOMER.
- 2 plastoquinol-9 + 9,9',15-tri-cis-zeta-carotene ⇌ 2 plastoquinone-9 + 15-cis-phytoene in the intracellular. MNXR21412_i (EC 1.3.5.5), encoded by MetaCyc_GI6U_2757_MONOMER.
- 2 trans,trans,cis-Geranylgeranyl diphosphate ⇌ 2 diphosphate(3-) + 15-cis-phytoene in the intracellular. MNXR62927_i (EC 2.5.1.32), encoded by MetaCyc_GI6U_383_MONOMER.
- ATP + octanoate + lipoylprotein ⇌ diphosphate(3-) + AMP + a [lipoyl-carrier protein] N6-octanoyl-L-lysine in the intracellular. MNXR63877_i, no gene assigned.
- a [glycine-cleavage complex H protein] N6-octanoyl-L-lysine + lipoylprotein ⇌ a [lipoyl-carrier protein] N6-octanoyl-L-lysine + glycine cleavage system lipoyl carrier in the intracellular. MNXR62756_i (EC 2.3.1.-), no gene assigned.
- 2 5'-deoxyadenosine + 2 L-methionine zwitterion + a [lipoyl-carrier protein] N6-lipoyl-L-lysine ⇌ 2 S-adenosyl-L-methionine + a [lipoyl-carrier protein] N6-octanoyl-L-lysine + 2 hydrogen sulfide in the intracellular. MNXR63990_i (EC 2.8.1.8), encoded by MetaCyc_GI6U_1813_MONOMER.
- an octanoyl-[acp] + lipoylprotein ⇌ a [lipoyl-carrier protein] N6-octanoyl-L-lysine + holo-[acyl-carrier protein] in the intracellular. MNXR63989_i (EC 2.3.1.181), encoded by MetaCyc_GI6U_1812_MONOMER.
- a 3-oxo-cis-≈íî7-tetradecenoyl-[acp] + CO(2) + holo-[acyl-carrier protein] ⇌ a cis-≈íî5-dodecenoyl-[acp] + a malonyl-[acp] in the intracellular. MNXR37315_i (EC 2.3.1.41), no gene assigned.
- H(+) + a trans-≈íî3-cis-≈íî5-dodecenoyl-[acp] + NADPH ⇌ a cis-≈íî5-dodecenoyl-[acp] + NADP(+) in the intracellular. MNXR24132_i (EC 1.3.1.10), no gene assigned.
- H(+) + a cis,cis-delta17,29-3-oxo-C48:2-[acp] + NADPH ⇌ a cis,cis-delta17,29-3-hydroxyC48:2-[acp] + NADP(+) in the intracellular. MNXR64079_i (EC 1.1.1.100), encoded by MetaCyc_GI6U_676_MONOMER or MetaCyc_GI6U_2606_MONOMER.
- H(+) + a 3-oxo-glutaryl-[acp] methyl ester + NADPH ⇌ a 3R-hydroxyglutaryl-[acp] methyl ester + NADP(+) in the intracellular. MNXR21506_i (EC 1.1.1.100), no gene assigned.
- H(+) + a 3-oxo-petroslinoyl-[acp] + NADPH ⇌ a (R)-3-hydroxypetroselinoyl-[acp] + NADP(+) in the intracellular. MNXR23888_i (EC 1.1.1.100), no gene assigned.
- a petrosel-2-enoyl-[acp] + H2O ⇌ a (R)-3-hydroxypetroselinoyl-[acp] in the intracellular. MNXR23889_i (EC 4.2.1.-), no gene assigned.
- H(+) + a cis-delta13-3-oxo-C32:1-[acp] + NADPH ⇌ a cis-delta13-3-hydroxyC32:1-[acp] + NADP(+) in the intracellular. MNXR64039_i (EC 1.1.1.100), no gene assigned.
- H(+) + a cis-delta15-3-oxo-C34:1-[acp] + NADPH ⇌ a cis-delta15-3-hydroxyC34:1-[acp] + NADP(+) in the intracellular. MNXR64051_i (EC 1.1.1.100), no gene assigned.
- H(+) + a cis,cis-delta19,37-3-oxo-C56:2-[acp] + NADPH ⇌ a cis,cis-delta19,37-3-hydroxy-C56:2-[acp] + NADP(+) in the intracellular. MNXR64059_i (EC 1.1.1.100), encoded by MetaCyc_GI6U_676_MONOMER or MetaCyc_GI6U_2606_MONOMER.
- H(+) + a cis,cis-delta15,27-3-oxo-C46:2-[acp] + NADPH ⇌ a cis,cis-delta15,27-3-hydroxyC46:2-[acp] + NADP(+) in the intracellular. MNXR64065_i (EC 1.1.1.100), encoded by MetaCyc_GI6U_676_MONOMER or MetaCyc_GI6U_2606_MONOMER.
- H(+) + a cis,cis-delta9,27-3-oxo-C46:2-[acp] + NADPH ⇌ a cis,cis-delta9,27-3-hydroxyC46:2-[acp] + NADP(+) in the intracellular. MNXR64073_i (EC 1.1.1.100), encoded by MetaCyc_GI6U_676_MONOMER or MetaCyc_GI6U_2606_MONOMER.
- H(+) + a cis-delta7-3-oxo-C26:1-[acp] + NADPH ⇌ a cis-delta7-3-hydroxyC26:1-[acp] + NADP(+) in the intracellular. MNXR64052_i (EC 1.1.1.100), no gene assigned.
- H(+) + NADPH + a 3-oxo-myristoyl-[acp] ⇌ NADP(+) + an (3R)-3-hydroxymyristoyl-[acp] in the intracellular. MNXR23878_i (EC 1.1.1.100), no gene assigned.
- UDP-N-acetyl-alpha-D-glucosamine(2-) + an (3R)-3-hydroxymyristoyl-[acp] ⇌ UDP-3-O-[(3R)-3-hydroxytetradecanoyl]-N-acetyl-alpha-D-glucosamine + holo-[acyl-carrier protein] in the intracellular. MNXR38095_i (EC 2.3.1.129), encoded by MetaCyc_GI6U_2811_MONOMER.
- a palmitoyl-[acp] + a malonyl-[acp] ⇌ a 3-oxo-stearoyl-[acp] + CO(2) + holo-[acyl-carrier protein] in the intracellular. RXN3O-1803, no gene assigned.
- holo-[acyl-carrier protein] + a [glycine-cleavage complex H protein] N6-octanoyl-L-lysine ⇌ an octanoyl-[acp] + glycine cleavage system lipoyl carrier in the intracellular. MNXR62757_i (EC 2.3.1.181), encoded by MetaCyc_GI6U_1812_MONOMER.
- H(+) + NADH(2-) + a trans oct-2-enoyl-[acp] ⇌ an octanoyl-[acp] + NAD(+) in the intracellular. MNXR23950_i (EC 1.3.1.9), encoded by MetaCyc_GI6U_270_MONOMER.
- CO(2) + a 3-oxo-decanoyl-[acp] + holo-[acyl-carrier protein] ⇌ an octanoyl-[acp] + a malonyl-[acp] in the intracellular. MNXR37882_i (EC 2.3.1.41), no gene assigned.
- CO(2) + an acetoacetyl-[acp] + holo-[acyl-carrier protein] ⇌ acetyl-[acyl-carrier protein] + a malonyl-[acp] in the intracellular. MNXR47463_i (EC 2.3.1.41), encoded by MetaCyc_GI6U_687_MONOMER.
- CO(2) + a 3-oxoacyl-[acp] + holo-[acyl-carrier protein] ⇌ a 2,3,4-saturated fatty acyl-[acp] + a malonyl-[acp] in the intracellular. MNXR36837_i (EC 2.3.1.41), encoded by MetaCyc_GI6U_687_MONOMER.
- a 1,2-diacylglycerol-3-phosphate + holo-[acyl-carrier protein] ⇌ 1-acyl-sn-glycerol 3-phosphate + a 2,3,4-saturated fatty acyl-[acp] in the intracellular. MNXR63931_i (EC 2.3.1.51), no gene assigned.
- 1-acyl-sn-glycerol 3-phosphate + phosphate ⇌ acyl monophosphate + sn-glycerol 3-phosphate(2-) in the intracellular. MNXR37894_i (EC 2.3.1.-), encoded by MetaCyc_GI6U_2515_MONOMER.
- H(+) + fatty acid anion + phosphate ⇌ acyl monophosphate + H2O in the intracellular. Acyl phosphate phosphohydrolase (EC 3.6.1.7), encoded by MetaCyc_GI6U_1727_MONOMER.
- phosphate + acyl-[acyl-carrier protein] ⇌ acyl monophosphate + holo-[acyl-carrier protein] in the intracellular. MNXR63780_i, no gene assigned.
- a cis-≈íî3-decenoyl-[acp] + a malonyl-[acp] ⇌ a 3-oxo-cis-≈íî5-dodecenoyl-[acp] + CO(2) + holo-[acyl-carrier protein] in the intracellular. MNXR37931_i, encoded by MetaCyc_GI6U_687_MONOMER.
- H(+) + a 3-oxo-cis-≈íî5-dodecenoyl-[acp] + NADPH ⇌ a 3R-hydroxy cis ≈íî5-dodecenoyl-[acp] + NADP(+) in the intracellular. MNXR24130_i (EC 1.1.1.100), encoded by MetaCyc_GI6U_676_MONOMER or MetaCyc_GI6U_2606_MONOMER.
- a trans-≈íî3-cis-≈íî5-dodecenoyl-[acp] + H2O ⇌ a 3R-hydroxy cis ≈íî5-dodecenoyl-[acp] in the intracellular. MNXR24131_i (EC 4.2.1.59), no gene assigned.
- H(+) + NADPH + precorrin-6A ⇌ NADP(+) + precorrin-6B in the intracellular. MNXR32099_i (EC 1.3.1.54), no gene assigned.
- H(+) + a cis,cis-delta13,31-3-oxo-C50:2-[acp] + NADPH ⇌ a cis,cis-delta13,31-3-hydroxy C50:2-[acp] + NADP(+) in the intracellular. MNXR64011_i (EC 1.1.1.100), encoded by MetaCyc_GI6U_676_MONOMER or MetaCyc_GI6U_2606_MONOMER.
- H(+) + NADPH + a 3-oxo-octanoyl-[acp] ⇌ a (R)-3-hydroxyoctanoyl-[acp] + NADP(+) in the intracellular. MNXR23868_i (EC 1.1.1.100), no gene assigned.
- H2O + a trans oct-2-enoyl-[acp] ⇌ a (R)-3-hydroxyoctanoyl-[acp] in the intracellular. MNXR20007_i (EC 4.2.1.59), no gene assigned.
- H(+) + a cis,cis-delta9,21-3-oxo-C40:2-[acp] + NADPH ⇌ a cis,cis-delta9,21-3-hydroxyC40:2-[acp] + NADP(+) in the intracellular. MNXR64037_i (EC 1.1.1.100), encoded by MetaCyc_GI6U_676_MONOMER or MetaCyc_GI6U_2606_MONOMER.
- H(+) + NADPH + a 3-oxo-decanoyl-[acp] ⇌ NADP(+) + an (R)-3-hydroxydecanoyl-[acp] in the intracellular. MNXR23871_i (EC 1.1.1.100), no gene assigned.
- H2O + a trans-≈íî2-decenoyl-[acp] ⇌ an (R)-3-hydroxydecanoyl-[acp] in the intracellular. MNXR20342_i (EC 4.2.1.59), no gene assigned.
- H(+) + a cis,cis-delta17,35-3-oxo-C54:2-[acp] + NADPH ⇌ a cis,cis-delta17,35-3-hydroxyC54:2-[acp] + NADP(+) in the intracellular. MNXR64025_i (EC 1.1.1.100), encoded by MetaCyc_GI6U_676_MONOMER or MetaCyc_GI6U_2606_MONOMER.
- H(+) + a cis,cis-delta5,17-3-oxo-C36:2-[acp] + NADPH ⇌ a cis,cis-delta5,17-3-hydroxyC36:2[acp] + NADP(+) in the intracellular. MNXR64058_i (EC 1.1.1.100), encoded by MetaCyc_GI6U_676_MONOMER or MetaCyc_GI6U_2606_MONOMER.
- H(+) + NADPH + a 3-oxo-dodecanoyl-[acp] ⇌ a (R)-3-hydroxydodecanoyl-[acp] + NADP(+) in the intracellular. MNXR23874_i (EC 1.1.1.100), no gene assigned.
- H2O + a trans dodec-2-enoyl-[acp] ⇌ a (R)-3-hydroxydodecanoyl-[acp] in the intracellular. MNXR23875_i (EC 4.2.1.59), no gene assigned.
- H(+) + a cis,cis-delta11,23-3-oxo-C42:2-[acp] + NADPH ⇌ a cis,cis-delta11,23-3-hydroxyC42:2-[acp] + NADP(+) in the intracellular. MNXR64075_i (EC 1.1.1.100), encoded by MetaCyc_GI6U_676_MONOMER or MetaCyc_GI6U_2606_MONOMER.
- H(+) + cobalt-precorrin-6A + NADPH ⇌ cobalt-precorrin-6B + NADP(+) in the intracellular. MNXR1262_i, no gene assigned.
- H(+) + S-adenosyl-L-homocysteine + cobalt-precorrin-7 ⇌ S-adenosyl-L-methionine + cobalt-precorrin-6B in the intracellular. MNXR17541_i (EC 2.1.1.-), no gene assigned.
- 2 H(+) + S-adenosyl-L-homocysteine + cobalt-precorrin-6A ⇌ S-adenosyl-L-methionine + cobalt-precorrin-5B in the intracellular. MNXR9218_i (EC 2.1.1.195), no gene assigned.
- H2O + cobalt-precorrin-5A ⇌ H(+) + cobalt-precorrin-5B + acetaldehyde in the intracellular. MNXR9226_i (EC 3.7.1.12), no gene assigned.
- nitroethane + dioxygen ⇌ nitrite + acetaldehyde + MNXM9214_i in the intracellular. MNXR19333_i (EC 1.13.12.16), encoded by MetaCyc_GI6U_2682_MONOMER or MetaCyc_GI6U_2993_MONOMER.
- 4-fluoro-L-threonine zwitterion + acetaldehyde ⇌ L-threonine zwitterion + fluoroacetaldehyde in the intracellular. fluoroacetaldehyde:L-threonine aldehydetransferase (EC 2.2.1.8), no gene assigned.
- H2O + fluoroacetaldehyde + NAD(+) ⇌ 2 H(+) + NADH(2-) + fluoroacetate in the intracellular. fluoroacetaldehyde:NAD+ oxidoreductase (EC 1.2.1.69), no gene assigned.
- H(+) + NADH(2-) + propanoyl-CoA ⇌ CoA + NAD(+) + propanal in the intracellular. MNXR62675_i (EC 1.2.1.-), no gene assigned.
- H(+) + NADH(2-) + 3,24-dioxocholest-4-en-26-oyl-CoA ⇌ NAD(+) + 24-hydroxy-3-oxocholest-4-en-26-oyl-CoA in the intracellular. MNXR22320_i (EC 1.1.1.35), encoded by MetaCyc_GI6U_1502_MONOMER.
- H(+) + NADH(2-) + 3,22-dioxochol-4-en-24-oyl-CoA ⇌ NAD(+) + 22-hydroxy-3-oxochol-4-en-24-oyl-CoA in the intracellular. MNXR22324_i (EC 1.1.1.35), encoded by MetaCyc_GI6U_1502_MONOMER.
- H(+) + NADH(2-) + acetoacetyl-CoA ⇌ (S)-3-hydroxybutanoyl-CoA(4-) + NAD(+) in the intracellular. MNXR62429_i (EC 1.1.1.35), encoded by MetaCyc_GI6U_1502_MONOMER.
- H(+) + NADPH + acetoacetyl-CoA ⇌ (S)-3-hydroxybutanoyl-CoA(4-) + NADP(+) in the intracellular. MNXR61626_i (EC 1.1.1.157), encoded by MetaCyc_GI6U_430_MONOMER or MetaCyc_GI6U_1360_MONOMER.
- glycolaldehyde + H(+) + NADPH ⇌ ethylene glycol + NADP(+) in the intracellular. RXN-14023, encoded by MetaCyc_GI6U_787_MONOMER or MetaCyc_GI6U_1135_MONOMER or MetaCyc_GI6U_1405_MONOMER.
- H(+) + H(+) + apo-4'-lycopenoate + NADPH ⇌ apo-4'-lycopenal + H2O + NADP(+) in the intracellular. MNXR62516_i (EC 1.2.1.-), encoded by MetaCyc_GI6U_787_MONOMER or MetaCyc_GI6U_1135_MONOMER or MetaCyc_GI6U_1405_MONOMER.
- 3 H(+) + NADP(+) + divinyl protochlorophyllide a ⇌ NADPH + 131-oxo-magnesium-protoporphyrin IX 13-monomethyl ester in the intracellular. MNXR37828_i (EC 1.14.13.-), no gene assigned.
- 3 H(+) + NADP(+) + 131-oxo-magnesium-protoporphyrin IX 13-monomethyl ester ⇌ NADPH + 131-hydroxy-magnesium-protoporphyrin IX 13-monomethyl ester in the intracellular. MNXR37827_i (EC 1.14.13.-), no gene assigned.
- H2O + NADPH + magnesium-protoporphyrin IX 13-monomethyl ester ⇌ 3 H(+) + NADP(+) + 131-hydroxy-magnesium-protoporphyrin IX 13-monomethyl ester in the intracellular. MNXR52397_i (EC 1.14.13.-), no gene assigned.
- H2O + aldehyde + NADP(+) ⇌ 2 H(+) + NADPH + fatty acid anion in the intracellular. aldehyde:NADP+ oxidoreductase (EC 1.2.1.4, 1.2.1.5), encoded by MetaCyc_GI6U_787_MONOMER or MetaCyc_GI6U_1135_MONOMER or MetaCyc_GI6U_1405_MONOMER.
- H2O + monocarboxylic acid amide ⇌ H(+) + NH4(+) + fatty acid anion in the intracellular. Monocarboxylic acid amide amidohydrolase (EC 3.5.1.4), encoded by MetaCyc_GI6U_2980_MONOMER or MetaCyc_GI6U_1536_MONOMER.
- H(+) + fatty acid anion + a primary alcohol ⇌ carboxylic ester + H2O in the intracellular. Carboxylic-ester hydrolase (EC 3.1.1.1), encoded by MetaCyc_GI6U_708_MONOMER or MetaCyc_GI6U_1310_MONOMER or MetaCyc_GI6U_738_MONOMER.
- H2O + fatty aldehyde + NAD(+) ⇌ H(+) + NADH(2-) + fatty acid anion in the intracellular. MNXR63220_i (EC 1.2.1.3), encoded by MetaCyc_GI6U_2277_MONOMER.
- H2O + an N-acylated aliphatic-L-amino acid ⇌ fatty acid anion + an aliphatic L-amino acid in the intracellular. MNXR61872_i (EC 3.5.1.14), encoded by MetaCyc_GI6U_1631_MONOMER.
- H(+) + NADH(2-) + 3-[(3aS,4S,5R,7aS)-5-hydroxy-7a-methyl-1-oxo-octahydro-1H-inden-4-yl]-3-oxopropanoyl-CoA ⇌ NAD(+) + 3-[(3aS,4S,5R,7aS)-5-hydroxy-7a-methyl-1-oxo-octahydro-1H-inden-4-yl]-3-hydroxypropanoyl-CoA in the intracellular. MNXR22345_i (EC 1.1.1.35), encoded by MetaCyc_GI6U_1502_MONOMER.
- H2O + (2E)-3-[(3aS,4S,5R,7aS)-5-hydroxy-7a-methyl-1-oxo-octahydro-1H-inden-4-yl]prop-2-enoyl-CoA ⇌ 3-[(3aS,4S,5R,7aS)-5-hydroxy-7a-methyl-1-oxo-octahydro-1H-inden-4-yl]-3-hydroxypropanoyl-CoA in the intracellular. MNXR22344_i (EC 4.2.1.-), no gene assigned.
- CoA + pyruvate + NAD(+) ⇌ NADH(2-) + CO(2) + acetyl-CoA(4-) in the intracellular. pyruvate:NAD+ 2-oxidoreductase (CoA-acetylating) (EC 1.2.1.-, 1.2.1.51, 1.2.4.1, 1.8.1.4, 2.3.1.12), encoded by MetaCyc_GI6U_485_MONOMER.